IAI1 (PaulineGHG/aucomana): glycine betaine degradation I
Organism: an organism or community that the file does not name
4 reactions and 4 genes.

1. serine hydroxymethyltransferase
   L-serine + a tetrahydrofolate ⇌ a 5,10-methylenetetrahydrofolate + glycine + H2O  (cytosol)
   Genes: ECIAI1_2604

2. L-serine deaminase I
   L-serine → H2O + 2-aminoprop-2-enoate  (cytosol)
   Genes: (ECIAI1_1883) or (ECIAI1_2907) or (ECIAI1_3261)

3. RXN-15124
   2-aminoprop-2-enoate → 2-iminopropanoate  (cytosol)

4. RXN-15127
   2-iminopropanoate + H2O → pyruvate + ammonium  (cytosol)

Genes: ECIAI1_2604, ECIAI1_1883, ECIAI1_2907, ECIAI1_3261